Marino_base (Unsaif/metabolic_modelling_advancements): Oxidative Phosphorylation
Organism: an organism or community that the file does not name
22 reactions and 45 genes.
The model file names no subsystems; reactions are grouped by the subsystem or pathway that their identifiers have in BiGG, VMH, KEGG or MetaCyc, so a group may be only a fragment of its pathway.

1. ATP synthase (four protons for one ATP) (periplasm), EC 3.6.3.14
   ADP [cytosol] + Phosphate [cytosol] + 4 H+ [periplasm] => ATP [cytosol] + 3 H+ [cytosol] + H2O [cytosol]
   Genes: WP_008172580.1 and WP_008172588.1 and WP_008172590.1 and WP_008172593.1 and WP_008172594.1 and WP_008172596.1 and WP_012138088.1 and WP_014578826.1

2. Cytochrome oxidase bd (ubiquinol-8: 2 protons) (periplasm)
   2 H+ [cytosol] + 0.5 O2 [cytosol] + Ubiquinol-8 [cytosol] => H2O [cytosol] + Ubiquinone-8 [cytosol] + 2 H+ [periplasm]
   Genes: WP_014577123.1 and WP_014577124.1

3. Glycerol-3-phosphate dehydrogenase (ubiquinone-8)
   Glycerol 3-phosphate + Ubiquinone-8 => Dihydroxyacetone phosphate + Ubiquinol-8  (cytosol)
   Genes: WP_014576987.1 or WP_041645295.1

4. Glycerol-3-phosphate dehydrogenase (menaquinone-8)
   Glycerol 3-phosphate + Menaquinone 8 => Dihydroxyacetone phosphate + Menaquinol 8  (cytosol)
   Genes: WP_014576987.1

5. Glucose dehydrogenase (ubiquinone-8 as acceptor) (periplasm)
   Ubiquinone-8 [cytosol] + D-Glucose [periplasm] + H2O [periplasm] => Ubiquinol-8 [cytosol] + D-Gluconate [periplasm] + H+ [periplasm]
   Genes: WP_014576324.1

6. L-Lactate dehydrogenase (ubiquinone), EC 1.1.2.3
   L-Lactate + Ubiquinone-8 => Pyruvate + Ubiquinol-8  (cytosol)
   Genes: WP_014578140.1 and WP_014578141.1 and WP_014579196.1

7. L-Lactate dehydrogenase (menaquinone), EC 1.1.2.3
   L-Lactate + Menaquinone 8 => Menaquinol 8 + Pyruvate  (cytosol)
   Genes: WP_014578140.1 and WP_014578141.1 and WP_014579196.1

8. NADH dehydrogenase (menaquinone-8 & 0 protons)
   H+ + Menaquinone 8 + NADH => Menaquinol 8 + NAD+  (cytosol)
   Genes: WP_014578220.1 or WP_014578953.1

9. NADH dehydrogenase (ubiquinone-8 )
   H+ + NADH + Ubiquinone-8 => NAD+ + Ubiquinol-8  (cytosol)
   Genes: WP_014578953.1

10. NADPH Quinone Reductase (Ubiquinone-8)
   H+ + NADPH + Ubiquinone-8 => NADP+ + Ubiquinol-8  (cytosol)
   Genes: WP_014577068.1 or WP_014577835.1

11. NADPH Quinone Reductase (Menaquinone-8)
   H+ + Menaquinone 8 + NADPH => Menaquinol 8 + NADP+  (cytosol)
   Genes: WP_014577068.1 or WP_014578220.1

12. NAD transhydrogenase, EC 1.6.1.3
   NAD+ + NADPH => NADH + NADP+  (cytosol)
   Genes: WP_008175054.1

13. Nitrite Reductase (NADH), EC 1.7.1.4
   5 H+ + 3 NADH + Nitrite => 2 H2O + 3 NAD+ + Ammonium  (cytosol)
   Genes: WP_014579000.1 and WP_041645905.1

14. QRr
   H+ + NADPH + Ubiquinone => NADP+ + Ubiquinol  (cytosol)
   Genes: WP_041646156.1

15. Succinate dehydrogenase (irreversible)
   Ubiquinone-8 + Succinate => Fumarate + Ubiquinol-8  (cytosol)
   Genes: WP_008174382.1 and WP_008174383.1 and WP_014576924.1 and WP_081449869.1

16. Thioredoxin reductase (NADPH), EC 1.8.1.9
   H+ + NADPH + Oxidized thioredoxin => NADP+ + Reduced thioredoxin  (cytosol)
   Genes: WP_014577420.1 or WP_014577483.1 or WP_014578771.1 or WP_041645465.1 or (WP_008169901.1 and WP_014577420.1) or (WP_014577420.1 and WP_014578279.1)

17. CYO1b
   0.5 O2 + 2 Ferrocytochrome c C42H53FeN8O6S2 => H2O + 2 Ferricytochrome c  (cytosol)
   Genes: (WP_014577449.1 and WP_014577450.1 and WP_014577451.1 and WP_014577452.1) or (WP_014578902.1 and WP_014578903.1 and WP_041645870.1 and WP_041645872.1)

18. CYO1 KT
   2 H+ [cytosol] + Ubiquinol-8 [cytosol] + 2 Ferricytochrome c [cytosol] => Ubiquinone-8 [cytosol] + 2 H+ [periplasm] + 2 Ferrocytochrome c C42H53FeN8O6S2 [cytosol]
   Genes: WP_014576088.1 and WP_014576089.1 and WP_014576090.1

19. Glycerol-3-phosphate dehydrogenase (demethylmenaquinone-8), EC 1.1.99.5
   2-Demethylmenaquinone 8 + Glycerol 3-phosphate => 2-Demethylmenaquinol 8 + Dihydroxyacetone phosphate  (cytosol)
   Genes: WP_014576987.1

20. Trimethylamine N-oxide reductase (demethylmenaquinol 8)
   2-Demethylmenaquinol 8 [cytosol] + H+ [extracellular space] + Trimethylamine N-oxide [extracellular space] => 2-Demethylmenaquinone 8 [cytosol] + H2O [extracellular space] + Trimethylamine [extracellular space]

21. NADH dehydrogenase (demethylmenaquinone-8 & 0 protons)
   2-Demethylmenaquinone 8 + H+ + NADH => 2-Demethylmenaquinol 8 + NAD+  (cytosol)
   Genes: WP_014578953.1

22. NADPH Quinone Reductase (2-Demethylmenaquinone-8)
   2-Demethylmenaquinone 8 + H+ + NADPH => 2-Demethylmenaquinol 8 + NADP+  (cytosol)
   Genes: WP_014577068.1